Achromobacter xylosoxidans GCF_001541435.1 (cristalzucsd/Achromobacter_xylosoxidans): Glyoxylate Metabolism
Organism: Achromobacter xylosoxidans
5 reactions and 5 genes.
The model file names no subsystems; reactions are grouped by the subsystem or pathway that their identifiers have in BiGG, VMH, KEGG or MetaCyc, so a group may be only a fragment of its pathway.

1. Dehydroglycine Hydratase
   H+ + Dehydroglycine + H2O -> Glyoxylate + Ammonium  (cytoplasm)
   Genes: hppD

2. Glycolate dehydrogenase (NAD), EC 1.1.1.79, 1.1.1.26, 1.1.1.29
   H+ + Glyoxylate + NADH -> Glycolate + NAD+  (cytoplasm)
   Genes: G_WP_053501145__46__1 or I6I48_RS08375

3. Glycolate dehydrogenase (NADP), EC 1.1.1.79
   H+ + Glyoxylate + NADPH -> Glycolate + NADP+  (cytoplasm)
   Genes: G_WP_053501145__46__1 or I6I48_RS08375

4. Glyoxalate carboligase, EC 4.1.1.47
   H+ + 2 Glyoxylate -> 2-Hydroxy-3-oxopropanoate + CO2  (cytoplasm)
   Genes: G_WP_150123789__46__1

5. Glycerate kinase, EC 2.7.1.31
   ATP + (R)-Glycerate -> H+ + 3-Phospho-D-glycerate + ADP  (cytoplasm)
   Genes: G_WP_045953353__46__1

Genes: G_WP_053501145__46__1, I6I48_RS08375, hppD, G_WP_150123789__46__1, G_WP_045953353__46__1